E. coli iJR904 (bioasp/meneco-pp): Transport, Outer Membrane
Organism: an organism or community that the file does not name
27 reactions.
The model file names no subsystems; reactions are grouped by the subsystem or pathway that their identifiers have in BiGG, VMH, KEGG or MetaCyc, so a group may be only a fragment of its pathway.

- 1,4-alpha-D-glucan [extraorganism] → 1,4-alpha-D-glucan [periplasm]. 1,4-alpha-D-glucan transport via diffusion (extracellular to periplasm) irreversible (EC 2.4.1.161), no gene assigned.
- N-Acetylneuraminate [extraorganism] ⇌ N-Acetylneuraminate [periplasm]. N-acetylneuraminate transport via diffusion (extracellular to periplasm), no gene assigned.
- Aerobactin minus Fe3 [periplasm] + H+ [periplasm] → H+ [cytosol] + Aerobactin minus Fe3 [extraorganism]. Aerobactin secretion (to extracellular), no gene assigned.
- Cob(I)alamin [extraorganism] + H+ [periplasm] → Cob(I)alamin [periplasm] + H+ [cytosol]. Cob(1)alamin transport via ton system (extermal), no gene assigned.
- Chloramphenicol [periplasm] + H+ [periplasm] → Chloramphenicol [extraorganism] + H+ [cytosol]. Chloramphenicol transport via TolC system, no gene assigned.
- Coprogen [extraorganism] + H+ [periplasm] → H+ [cytosol] + Coprogen [periplasm]. Coprogen transport via ton system (extracellular), no gene assigned.
- Cu+ [cytosol] + H+ [extraorganism] → H+ [cytosol] + Cu+ [extraorganism]. Copper transport out via proton antiport, no gene assigned.
- dad-2 [extraorganism] ⇌ dad-2 [periplasm]. Deoxyadenosine transport via diffusion (extracellular to periplasm), no gene assigned.
- Fe(III)dicitrate [extraorganism] + H+ [periplasm] → Fe(III)dicitrate [periplasm] + H+ [cytosol]. Ferric-dicitrate transport via ton system (extracellular), no gene assigned.
- Fe(III)hydroxamate [extraorganism] + H+ [periplasm] → H+ [cytosol] + Fe(III)hydroxamate [periplasm]. Fe(III)hydroxamine transport via ton system (extracellular), no gene assigned.
- Ferrichrome [extraorganism] + H+ [periplasm] → H+ [cytosol] + Ferrichrome [periplasm]. Ferrichrome transport via ton system (extracellular), no gene assigned.
- Fe-enterobactin [extraorganism] + H+ [periplasm] → H+ [cytosol] + Fe-enterobactin [periplasm]. Fe-enterobactin transport via ton system (extracellular), no gene assigned.
- Generic ferrioxamine-Fe-III [extraorganism] + H+ [periplasm] → Generic ferrioxamine-Fe-III [periplasm] + H+ [cytosol]. Ferroxamine transport via ton system (extracellular), no gene assigned.
- Fusidic acid [periplasm] + H+ [periplasm] → Fusidic acid [extraorganism] + H+ [cytosol]. Fusidic acid transport via TolC system, no gene assigned.
- Guanine [extraorganism] ⇌ Guanine [periplasm]. Guanine transport via diffusion (extracellular to periplasm), no gene assigned.
- Hexadecenoate (n-C16:1) [extraorganism] → Hexadecenoate (n-C16:1) [periplasm]. Hexadecenoate transport via facilitated irreversible diffusion (extracellular to periplasm), no gene assigned.
- Inosine [extraorganism] ⇌ Inosine [periplasm]. Inosine transport via diffusion (extracellular to periplasm), no gene assigned.
- Maltohexaose [extraorganism] → Maltohexaose [periplasm]. Maltohexaose transport via diffusion (extracellular to periplasm) irreversible, no gene assigned.
- Maltopentaose [extraorganism] → Maltopentaose [periplasm]. MaltopentaoseMaltotriose transport via diffusion (extracellular to periplasm) irreversible, no gene assigned.
- Maltotetraose [extraorganism] → Maltotetraose [periplasm]. MaltotetraoseMaltotriose transport via diffusion (extracellular to periplasm) irreversible, no gene assigned.
- Maltose C12H22O11 [extraorganism] → Maltose C12H22O11 [periplasm]. MaltoseMaltotriose transport via diffusion (extracellular to periplasm) irreversible, no gene assigned.
- Octadecanoate (n-C18:0) [extraorganism] → Octadecanoate (n-C18:0) [periplasm]. Octadecanoate transport via facilitated irreversible diffusion (extracellular to periplasm), no gene assigned.
- H+ [periplasm] + Rifampin [periplasm] → H+ [cytosol] + Rifampin [extraorganism]. Rifampin transport via TolC system, no gene assigned.
- Tetradecanoate (n-C14:0) [extraorganism] → Tetradecanoate (n-C14:0) [periplasm]. Tetradecanoate transport via facilitated irreversible diffusion (extracellular to periplasm), no gene assigned.
- H+ [periplasm] + Tetracycline [periplasm] → Tetracycline [extraorganism] + H+ [cytosol]. Tetracycline transport via TolC system, no gene assigned.
- Novobiocin [extraorganism] ⇌ Novobiocin [periplasm]. Novobiocin transport via diffusion (extracellular to periplasm), no gene assigned.
- H+ [periplasm] + Novobiocin [periplasm] → H+ [cytosol] + Novobiocin [extraorganism]. Novobiocin transport via TolC system, no gene assigned.